One subsystem of AGORA2 Clostridiaceae nov ERR2221361, a genome-scale metabolic model of Clostridiaceae nov ERR2221361, version 2.01: 11 reactions and 18 genes.

- 5-amino-1-(5-phospho-D-ribosyl)imidazole-4-carboxylate + H+ → 5-amino-1-(5-phospho-D-ribosyl)imidazole + CO2 in the cytosol. 5aizc decarboxylase (EC 4.1.1.21), encoded by (ERR2221361.contigs.RAST.CDS.2063 and unknown gene) or ERR2221361.contigs.RAST.CDS.2063.
- Adenosine + H2O + H+ → Inosine + Ammonium in the cytosol. Adenosine Deaminase (EC 3.5.4.4), encoded by ERR2221361.contigs.RAST.CDS.3348.
- Inosine + phosphate ⇌ Hypoxanthine + alpha-D-Ribose 1-phosphate in the cytosol. Purine-Nucleoside Phosphorylase (Inosine) (EC 2.4.2.1, 2.4.2.15), encoded by ERR2221361.contigs.RAST.CDS.2179.
- Deoxyinosine + phosphate ⇌ 2-Deoxy-D-ribose 1-phosphate + Hypoxanthine in the cytosol. Purine-Nucleoside Phosphorylase (Deoxyinosine) (EC 2.4.2.1, 2.4.2.4), encoded by ERR2221361.contigs.RAST.CDS.2179.
- 2-deoxyadenosine + phosphate ⇌ 2-Deoxy-D-ribose 1-phosphate + Adenine in the cytosol. Purine-Nucleoside Phosphorylase (Deoxyadenosine) (EC 2.4.2.1), encoded by ERR2221361.contigs.RAST.CDS.2179.
- Deoxyguanosine + phosphate ⇌ 2-Deoxy-D-ribose 1-phosphate + Guanine in the cytosol. Purine-Nucleoside Phosphorylase (Deoxyguanosine) (EC 2.4.2.1, 2.4.2.4), encoded by ERR2221361.contigs.RAST.CDS.2179.
- Guanine + H2O + H+ → Ammonium + Xanthine in the cytosol. Guanine Deaminase (EC 3.5.4.3), encoded by ERR2221361.contigs.RAST.CDS.69 or ERR2221361.contigs.RAST.CDS.148.
- 5-Phospho-alpha-D-ribose 1-diphosphate + Xanthine → Diphosphate + Xanthosine 5-phosphate in the cytosol. xanthine phosphoribosyltransferase (EC 2.4.2.22, 2.4.2.8), encoded by (ERR2221361.contigs.RAST.CDS.2749 or ERR2221361.contigs.RAST.CDS.848) or ERR2221361.contigs.RAST.CDS.1405.
- H2O + NAD+ + Xanthine → H+ + NADH + Urate in the cytosol. Xanthine:NAD+ Oxidoreductase (EC 1.17.1.4), encoded by (ERR2221361.contigs.RAST.CDS.142 or ERR2221361.contigs.RAST.CDS.143 or ERR2221361.contigs.RAST.CDS.162 or ERR2221361.contigs.RAST.CDS.149) and (ERR2221361.contigs.RAST.CDS.145 or ERR2221361.contigs.RAST.CDS.161) and (ERR2221361.contigs.RAST.CDS.160 or ERR2221361.contigs.RAST.CDS.149 or ERR2221361.contigs.RAST.CDS.144).
- Guanosine + phosphate ⇌ Guanine + alpha-D-Ribose 1-phosphate in the cytosol. Purine-Nucleoside Phosphorylase (Guanosine) (EC 2.4.2.1, 2.4.2.15), encoded by ERR2221361.contigs.RAST.CDS.2179.
- H2O + IMP → Inosine + phosphate in the cytosol. 5-Nucleotidase (IMP) (EC 3.1.3.5, 3.1.3.99), encoded by ERR2221361.contigs.RAST.CDS.625 or ERR2221361.contigs.RAST.CDS.3037.

Genes: ERR2221361.contigs.RAST.CDS.2063, ERR2221361.contigs.RAST.CDS.3348, ERR2221361.contigs.RAST.CDS.69, ERR2221361.contigs.RAST.CDS.148, ERR2221361.contigs.RAST.CDS.625, ERR2221361.contigs.RAST.CDS.3037, ERR2221361.contigs.RAST.CDS.2179, ERR2221361.contigs.RAST.CDS.2749, ERR2221361.contigs.RAST.CDS.848, ERR2221361.contigs.RAST.CDS.1405, ERR2221361.contigs.RAST.CDS.142, ERR2221361.contigs.RAST.CDS.143, ERR2221361.contigs.RAST.CDS.162, ERR2221361.contigs.RAST.CDS.149, ERR2221361.contigs.RAST.CDS.145, ERR2221361.contigs.RAST.CDS.161, ERR2221361.contigs.RAST.CDS.160, ERR2221361.contigs.RAST.CDS.144

Subsystem: Purine catabolism